40545.0 (lanl/friendlyNets): Folate biosynthesis
Organism: Sutterella wadsworthensis
14 reactions and 9 genes.
The model file names no subsystems; reactions are grouped by the subsystem or pathway that their identifiers have in BiGG, VMH, KEGG or MetaCyc, so a group may be only a fragment of its pathway.

- Dihydrobiopterin + NADH + H+ ⇌ Tetrahydrobiopterin + NAD in the cytosol. 5,6,7,8-tetrahydrobiopterin:NAD+ oxidoreductase (EC 1.5.1.34, 1.6.99.7), encoded by QQS90122.1 or QQS90123.1.
- NADPH + H+ + Dihydrobiopterin ⇌ NADP + Tetrahydrobiopterin in the cytosol. 5,6,7,8-tetrahydrobiopterin:NADP+ oxidoreductase (EC 1.5.1.34), encoded by QQS90122.1 or QQS90123.1.
- H2O + GTP → Formamidopyrimidine nucleoside triphosphate in the cytosol. GTP 8,9-hydrolase (EC 3.5.4.16), encoded by QQS89469.1.
- Formamidopyrimidine nucleoside triphosphate + H2O ⇌ 2,5-Diaminopyrimidine nucleoside triphosphate + Formate + H+ in the cytosol. formamidopyrimidine nucleoside triphosphate amidohydrolase (EC 3.5.4.16), encoded by QQS89469.1.
- 2,5-Diaminopyrimidine nucleoside triphosphate ⇌ 2,5-Diamino-6-(5'-triphosphoryl-3',4'-trihydroxy-2'-oxopentyl)- amino-4-oxopyrimidine in the cytosol. 2,5-Diaminopyrimidine nucleoside triphosphate mutase (EC 3.5.4.16), encoded by QQS89469.1.
- 2,5-Diamino-6-(5'-triphosphoryl-3',4'-trihydroxy-2'-oxopentyl)- amino-4-oxopyrimidine → 7,8-Dihydroneopterin 3'-triphosphate + H2O in the cytosol. 2-Amino-4-hydroxy-6-(erythro-1,2,3-trihydroxypropyl) dihydropteridine triphosphate hydrolase (EC 3.5.4.16), encoded by QQS89469.1.
- 3 H2O + 7,8-Dihydroneopterin 3'-triphosphate → 3 Phosphate + 3 H+ + Dihydroneopterin in the cytosol. 2-Amino-4-hydroxy-6-(erythro-1,2,3-trihydroxypropyl) dihydropteridine triphosphate phosphohydrolase (alkaline optimum) (EC 3.1.3.1), encoded by QQS89367.1.
- Dihydroneopterin ⇌ Glycolaldehyde + 6-hydroxymethyl dihydropterin in the cytosol. 2-amino-4-hydroxy-6-(D-erythro-1,2,3-trihydroxypropyl)-7,8-dihydropteridine glycolaldehyde-lyase (EC 4.1.2.25), encoded by QQS89610.1.
- ATP + 6-hydroxymethyl dihydropterin → AMP + H+ + 2-Amino-4-hydroxy-6-hydroxymethyl-7-8-dihydropteridinediphosphate in the cytosol. ATP:2-amino-4-hydroxy-6-hydroxymethyl-7,8-dihydropteridine 6'-pyrophosphotransferase (EC 2.7.6.3), encoded by QQS89272.1.
- ABEE + 2-Amino-4-hydroxy-6-hydroxymethyl-7-8-dihydropteridinediphosphate → PPi + H+ + Dihydropteroate in the cytosol. 2-amino-4-hydroxy-6-hydroxymethyl-7,8-dihydropteridine-diphosphate:4-aminobenzoate 2-amino-4-hydroxydihydropteridine-6-methenyltransferase (EC 2.5.1.15), encoded by QQS89272.1 or QQS89854.1.
- ABEE + 6-hydroxymethyl dihydropterin ⇌ H2O + Dihydropteroate in the cytosol. 2-amino-4-hydroxy-6-hydroxymethyl-7,8-dihydropteridine:4-aminobenzoate 2-amino-4-hydroxydihydropteridine-6-methenyltransferase (EC 2.5.1.15), encoded by QQS89272.1 or QQS89854.1.
- ATP + L-Glutamate + Dihydropteroate → ADP + Phosphate + H+ + Dihydrofolate in the cytosol. 7,8-dihydropteroate:L-glutamate ligase (ADP-forming) (EC 6.3.2.12, 6.3.2.17), encoded by QQS90097.1 and QQS90097.1.
- ATP + L-Glutamate + Tetrahydrofolate → THF-L-glutamate + ADP + Phosphate + H+ in the cytosol. Tetrahydrofolate:L-glutamate gamma-ligase (ADP-forming) (EC 6.3.2.17), encoded by QQS90097.1.
- Base Q + 2 NADP ⇌ 7-Cyano-7-deazaguanine + 2 NADPH + 3 H+ in the cytosol. 7-aminomethyl-7-carbaguanine:NADP+ oxidoreductase (EC 1.7.1.13), encoded by QQS90846.1.